Pathway: Biosynthesis of secondary metabolites - Amphiprion ocellaris (clown anemonefish) (part 1 of 3)
KEGG pathway aoce01110
Organism: Amphiprion ocellaris (clown anemonefish) (Eukaryotes > Animals > Fishes > other Teleostei)
Genes are placed on KEGG's reference pathway by orthology. The organism may not use every step.
Class: Pathway map

[Heme biosynthesis, animals and fungi, glycine => heme (module M00868, complete in this genome)]
(1) Glycine <=> 5-Aminolevulinate. Succinyl-CoA + Glycine <=> 5-Aminolevulinate + CoA + CO2 (R00830, EC 2.3.1.37). Catalysed by 5-aminolevulinate synthase: alas1 (111578048), alas2 (111583481), 111588726.
(2) 5-Aminolevulinate <=> Porphobilinogen. 2 5-Aminolevulinate <=> Porphobilinogen + 2 H2O (R00036, EC 4.2.1.24). Catalysed by porphobilinogen synthase: alad (111581456).
(3) Porphobilinogen <=> Hydroxymethylbilane. 4 Porphobilinogen + H2O <=> Hydroxymethylbilane + 4 Ammonia (R00084, EC 2.5.1.61). Catalysed by hydroxymethylbilane synthase: 111585446.
(4) Hydroxymethylbilane <=> Uroporphyrinogen III. Hydroxymethylbilane <=> Uroporphyrinogen III + H2O (R03165, EC 4.2.1.75). Catalysed by uroporphyrinogen-III synthase: uros (111569339).
(5) Uroporphyrinogen III <=> Coproporphyrinogen III. Uroporphyrinogen III <=> Coproporphyrinogen III + 4 CO2 (R03197, EC 4.1.1.37). Catalysed by uroporphyrinogen decarboxylase: urod (111580725).
(6) Coproporphyrinogen III <=> Protoporphyrinogen IX. Coproporphyrinogen III + Oxygen <=> Protoporphyrinogen IX + 2 CO2 + 2 H2O (R03220, EC 1.3.3.3). Catalysed by coproporphyrinogen III oxidase: cpox (111585770).
(7) Protoporphyrinogen IX <=> Protoporphyrin. Protoporphyrinogen IX + 3 Oxygen <=> Protoporphyrin + 3 Hydrogen peroxide (R03222, EC 1.3.3.4). Catalysed by protoporphyrinogen/coproporphyrinogen III oxidase: ppox (111569465).
(8) Protoporphyrin <=> Heme. Protoporphyrin + Fe2+ <=> Heme + 2 H+ (R00310, EC 4.98.1.1). Catalysed by protoporphyrin/coproporphyrin ferrochelatase: fech (111581989).

[C5 isoprenoid biosynthesis, mevalonate pathway (module M00095, complete in this genome)]
(1) Acetyl-CoA <=> Acetoacetyl-CoA. 2 Acetyl-CoA <=> CoA + Acetoacetyl-CoA (R00238, EC 2.3.1.16, 2.3.1.9). Catalysed by acetyl-CoA C-acetyltransferase: acat2 (111574222), acat1 (111583607); acetyl-CoA acyltransferase 2: acaa2 (111577286); acetyl-CoA acyltransferase: hadhb (111589018); acetyl-CoA acyltransferase 1: acaa1 (111563089).
(2) Acetoacetyl-CoA + Acetyl-CoA <=> (S)-3-Hydroxy-3-methylglutaryl-CoA. (S)-3-Hydroxy-3-methylglutaryl-CoA + CoA <=> Acetyl-CoA + H2O + Acetoacetyl-CoA (R01978, EC 2.3.3.10). Catalysed by hydroxymethylglutaryl-CoA synthase: hmgcs1 (111570356).
(3) (S)-3-Hydroxy-3-methylglutaryl-CoA <=> (R)-Mevalonate. (R)-Mevalonate + CoA + 2 NADP+ <=> (S)-3-Hydroxy-3-methylglutaryl-CoA + 2 NADPH + 2 H+ (R02082, EC 1.1.1.34). Catalysed by hydroxymethylglutaryl-CoA reductase (NADPH): 111575348, 111579328.
(4) (R)-Mevalonate <=> (R)-5-Phosphomevalonate. ATP + (R)-Mevalonate <=> ADP + (R)-5-Phosphomevalonate (R02245, EC 2.7.1.36). Catalysed by mevalonate kinase: mvk (111568310).
(5) (R)-5-Phosphomevalonate <=> (R)-5-Diphosphomevalonate. ATP + (R)-5-Phosphomevalonate <=> ADP + (R)-5-Diphosphomevalonate (R03245, EC 2.7.4.2). Catalysed by phosphomevalonate kinase: pmvk (111569478).
(6) (R)-5-Diphosphomevalonate <=> Isopentenyl diphosphate. ATP + (R)-5-Diphosphomevalonate <=> ADP + Orthophosphate + Isopentenyl diphosphate + CO2 (R01121, EC 4.1.1.33). Catalysed by diphosphomevalonate decarboxylase: mvda (111577166).
(7) Isopentenyl diphosphate <=> Dimethylallyl diphosphate (R01123, EC 5.3.3.2). Catalysed by isopentenyl-diphosphate Delta-isomerase: idi1 (111565278).

[C10-C20 isoprenoid biosynthesis, non-plant eukaryotes (module M00367, complete in this genome)]
(1) Dimethylallyl diphosphate + Isopentenyl diphosphate <=> Geranyl diphosphate. Dimethylallyl diphosphate + Isopentenyl diphosphate <=> Diphosphate + Geranyl diphosphate (R01658, EC 2.5.1.1). Catalysed by farnesyl diphosphate synthase: fdps (111571978); geranylgeranyl diphosphate synthase, type III: ggps1 (111573732).
(2) Geranyl diphosphate + Isopentenyl diphosphate <=> trans,trans-Farnesyl diphosphate. Geranyl diphosphate + Isopentenyl diphosphate <=> Diphosphate + trans,trans-Farnesyl diphosphate (R02003, EC 2.5.1.10). Catalysed by farnesyl diphosphate synthase: fdps; geranylgeranyl diphosphate synthase, type III: ggps1.
(3) trans,trans-Farnesyl diphosphate + Isopentenyl diphosphate <=> Geranylgeranyl diphosphate. trans,trans-Farnesyl diphosphate + Isopentenyl diphosphate <=> Diphosphate + Geranylgeranyl diphosphate (R02061, EC 2.5.1.29). Catalysed by geranylgeranyl diphosphate synthase, type III: ggps1.

[Ergocalciferol biosynthesis, FPP => ergosterol/ergocalciferol (module M00102, partly present)]
(1) trans,trans-Farnesyl diphosphate <=> Presqualene diphosphate. 2 trans,trans-Farnesyl diphosphate <=> Diphosphate + Presqualene diphosphate (R00702, EC 2.5.1.21). Catalysed by farnesyl-diphosphate farnesyltransferase: fdft1 (111569937).
(2) Presqualene diphosphate <=> Squalene. Presqualene diphosphate + NADPH + H+ <=> Diphosphate + Squalene + NADP+ (R02872, EC 2.5.1.21). Catalysed by farnesyl-diphosphate farnesyltransferase: fdft1.
(3) Squalene <=> (S)-2,3-Epoxysqualene. Squalene + Oxygen + [Reduced NADPH---hemoprotein reductase] <=> (S)-2,3-Epoxysqualene + [Oxidized NADPH---hemoprotein reductase] + H2O (R02874, EC 1.14.14.17). Catalysed by squalene monooxygenase: sqlea (111562938).
(4) (S)-2,3-Epoxysqualene <=> Lanosterol (R03199, EC 5.4.99.7). Catalysed by lanosterol synthase: lss (111582860).
(5) Lanosterol <=> 4,4-Dimethyl-5alpha-cholesta-8,14,24-trien-3beta-ol. Lanosterol + 3 [Reduced NADPH---hemoprotein reductase] + 3 Oxygen <=> 4,4-Dimethyl-5alpha-cholesta-8,14,24-trien-3beta-ol + Formate + 3 [Oxidized NADPH---hemoprotein reductase] + 4 H2O (R05640, EC 1.14.14.154). Catalysed by sterol 14alpha-demethylase: 111565075, 129350737.
(6) 4,4-Dimethyl-5alpha-cholesta-8,14,24-trien-3beta-ol <=> 14-Demethyllanosterol. 14-Demethyllanosterol + NADP+ <=> 4,4-Dimethyl-5alpha-cholesta-8,14,24-trien-3beta-ol + NADPH + H+ (R05639, EC 1.3.1.70). Catalysed by Delta14-sterol reductase: tm7sf2 (111572615); Delta14-sterol reductase (lamin-B receptor): lbr (111583488).
(7) 14-Demethyllanosterol <=> 4alpha-Methylzymosterol-4-carboxylate. 14-Demethyllanosterol + 6 Ferrocytochrome b5 + 3 Oxygen + 6 H+ <=> 4alpha-Methylzymosterol-4-carboxylate + 6 Ferricytochrome b5 + 4 H2O (R07509, EC 1.14.18.9). Catalysed by methylsterol monooxygenase: msmo1 (111574709).
(8) 4alpha-Methylzymosterol-4-carboxylate <=> 3-Keto-4-methylzymosterol. 4alpha-Methylzymosterol-4-carboxylate + NADP+ <=> 3-Keto-4-methylzymosterol + NADPH + H+ + CO2 (R07494, EC 1.1.1.170). Catalysed by sterol-4alpha-carboxylate 3-dehydrogenase (decarboxylating): nsdhl (111565582).
(9) 3-Keto-4-methylzymosterol <=> 4alpha-Methylzymosterol. 3-Keto-4-methylzymosterol + NADPH + H+ <=> 4alpha-Methylzymosterol + NADP+ (R07495, EC 1.1.1.270). Catalysed by 17beta-estradiol 17-dehydrogenase / 3beta-hydroxysteroid 3-dehydrogenase: hsd17b7 (111563582), 111586999.
(10) 4alpha-Methylzymosterol <=> 4alpha-Carboxy-5alpha-cholesta-8,24-dien-3beta-ol. 4alpha-Methylzymosterol + 6 Ferrocytochrome b5 + 3 Oxygen + 6 H+ <=> 4alpha-Carboxy-5alpha-cholesta-8,24-dien-3beta-ol + 6 Ferricytochrome b5 + 4 H2O (R12403, EC 1.14.18.9). Catalysed by methylsterol monooxygenase: msmo1.
(11) 4alpha-Carboxy-5alpha-cholesta-8,24-dien-3beta-ol <=> Zymosterone. 4alpha-Carboxy-5alpha-cholesta-8,24-dien-3beta-ol + NADP+ <=> Zymosterone + NADPH + H+ + CO2 (R12404, EC 1.1.1.170). Catalysed by sterol-4alpha-carboxylate 3-dehydrogenase (decarboxylating): nsdhl.
(12) Zymosterone <=> Zymosterol. Zymosterone + NADPH + H+ <=> Zymosterol + NADP+ (R12405, EC 1.1.1.270). Catalysed by 17beta-estradiol 17-dehydrogenase / 3beta-hydroxysteroid 3-dehydrogenase: hsd17b7, 111586999.
(13) Zymosterol <=> Fecosterol. Reaction R04427. No gene is listed for this step.
(14) Fecosterol => Episterol. Reaction R07497. No gene is listed for this step.
(15) Episterol <=> 5-Dehydroepisterol. Episterol + 2 Ferrocytochrome b5 + Oxygen + 2 H+ <=> 5-Dehydroepisterol + 2 Ferricytochrome b5 + 2 H2O (R07491, EC 1.14.19.20). Catalysed by Delta7-sterol 5-desaturase: 111575129, 111576308.
(16) 5-Dehydroepisterol <=> Ergosta-5,7,22,24(28)-tetraen-3beta-ol. Reaction R07506. No gene is listed for this step.
(17) Ergosta-5,7,22,24(28)-tetraen-3beta-ol <=> Ergosterol. Reaction R05641. No gene is listed for this step.
(18) Ergosterol => Vitamin D2. Ergosterol + hn <=> Vitamin D2 (R03677). Non-enzymatic.

[Photorespiration (module M00532, partly present)]
(1) D-Ribulose 1,5-bisphosphate <=> 2-Phosphoglycolate + 3-Phospho-D-glycerate. Reaction R03140. No gene is listed for this step.
(2) 2-Phosphoglycolate <=> Glycolate. 2-Phosphoglycolate + H2O <=> Glycolate + Orthophosphate (R01334, EC 3.1.3.18). Catalysed by phosphoglycolate phosphatase: pgp (111588431).
(3) Glycolate + Oxygen <=> Glyoxylate + Hydrogen peroxide (R00475, EC 1.1.3.15). Catalysed by (S)-2-hydroxy-acid oxidase: hao2 (111570572), hao1 (111578286).
(4) Hydrogen peroxide <=> Oxygen. 2 Hydrogen peroxide <=> Oxygen + 2 H2O (R00009, EC 1.11.1.6). Catalysed by catalase: cat (111578837).
(5) From the product of step 3: Glyoxylate + L-Glutamate <=> 2-Oxoglutarate + Glycine. Glycine + 2-Oxoglutarate <=> Glyoxylate + L-Glutamate (R00372, EC 2.6.1.44). Catalysed by alanine-glyoxylate transaminase / (R)-3-amino-2-methylpropionate-pyruvate transaminase: agxt2 (111578671), 111587894; alanine-glyoxylate transaminase / serine-glyoxylate transaminase / serine-pyruvate transaminase: agxta (111565034), agxtb (111578809).
Alternative to step 5: Glyoxylate => Glycine. L-Alanine + Glyoxylate <=> Pyruvate + Glycine (R00369, EC 2.6.1.44). Catalysed by alanine-glyoxylate transaminase / (R)-3-amino-2-methylpropionate-pyruvate transaminase: agxt2, 111587894; alanine-glyoxylate transaminase / serine-glyoxylate transaminase / serine-pyruvate transaminase: agxta, agxtb.
(6) Glycine <=> L-Serine. 5,10-Methylenetetrahydrofolate + Glycine + H2O <=> Tetrahydrofolate + L-Serine (R00945, EC 2.1.2.1). Catalysed by glycine hydroxymethyltransferase: shmt1 (111570318), shmt2 (111582037), 111585303.
(7) L-Serine + Glyoxylate <=> Hydroxypyruvate + Glycine (R00588, EC 2.6.1.45). Catalysed by alanine-glyoxylate transaminase / serine-glyoxylate transaminase / serine-pyruvate transaminase: agxta, agxtb.
(8) Hydroxypyruvate <=> D-Glycerate. D-Glycerate + NAD+ <=> Hydroxypyruvate + NADH + H+ (R01388, EC 1.1.1.81). Catalysed by glyoxylate/hydroxypyruvate reductase: grhprb (111567851), grhpra (111572164). Alternatively: D-Glycerate + NADP+ <=> Hydroxypyruvate + NADPH + H+ (R01392, EC 1.1.1.79, 1.1.1.81). Catalysed by glyoxylate/hydroxypyruvate reductase: grhprb, grhpra.
(9) D-Glycerate <=> 3-Phospho-D-glycerate. Reaction R01514. No gene is listed for this step.
(10) From the product of step 7: Glycine <=> Ammonia. Glycine + Tetrahydrofolate + NAD+ <=> 5,10-Methylenetetrahydrofolate + Ammonia + CO2 + NADH + H+ (R01221, EC 1.4.1.27). Catalysed by glycine cleavage system P protein (glycine dehydrogenase): gldc (111580398); dihydrolipoyl dehydrogenase: dldh (111567523); glycine cleavage system T protein (aminomethyltransferase): amt (111570010); glycine cleavage system H protein: gcshb (111571135), 111582522.

[Ornithine-ammonia cycle (module M00978, partly present)]
(1) Ammonia <=> L-Glutamine. ATP + L-Glutamate + Ammonia <=> ADP + Orthophosphate + L-Glutamine (R00253, EC 6.3.1.2). Catalysed by glutamine synthetase: 111570141, 111571551, glulb (111579947).
(2) L-Glutamine <=> Carbamoyl phosphate. 2 ATP + L-Glutamine + HCO3- + H2O <=> 2 ADP + Orthophosphate + L-Glutamate + Carbamoyl phosphate (R00575, EC 6.3.5.5). Catalysed by carbamoyl-phosphate synthase / aspartate carbamoyltransferase / dihydroorotase: cad (111565465).
(3) Carbamoyl phosphate <=> L-Citrulline. Carbamoyl phosphate + L-Ornithine <=> Orthophosphate + L-Citrulline (R01398, EC 2.1.3.3). Catalysed by ornithine carbamoyltransferase: otc (111585395).
(4) L-Citrulline <=> N-(L-Arginino)succinate. ATP + L-Citrulline + L-Aspartate <=> AMP + Diphosphate + N-(L-Arginino)succinate (R01954, EC 6.3.4.5). Catalysed by argininosuccinate synthase: ass1 (111576858).
(5) N-(L-Arginino)succinate <=> L-Arginine. N-(L-Arginino)succinate <=> Fumarate + L-Arginine (R01086, EC 4.3.2.1). Catalysed by argininosuccinate lyase: asl (111580872).
(6) L-Arginine <=> CO2 + Ammonia. Reaction R13308. No gene is listed for this step.

[Glyoxylate cycle (module M00012, partly present)]
(1) Acetyl-CoA + Oxaloacetate <=> Citrate. Citrate + CoA <=> Acetyl-CoA + H2O + Oxaloacetate (R00351, EC 2.3.3.1). Catalysed by citrate synthase: cs (111581808).
(2) Citrate <=> cis-Aconitate. Citrate <=> cis-Aconitate + H2O (R01325, EC 4.2.1.3). Catalysed by aconitate hydratase: 111570322, aco2 (111574399), aco1 (111581171).
(3) cis-Aconitate <=> Isocitrate. Isocitrate <=> cis-Aconitate + H2O (R01900, EC 4.2.1.3). Catalysed by aconitate hydratase: 111570322, aco2, aco1.
(4) Isocitrate <=> Glyoxylate. Reaction R00479. No gene is listed for this step.
(5) Acetyl-CoA + Glyoxylate => (S)-Malate. Reaction R00472 or R00473 then R10612. No gene is listed for this step.
(6) (S)-Malate <=> Oxaloacetate. (S)-Malate + NAD+ <=> Oxaloacetate + NADH + H+ (R00342, EC 1.1.1.37). Catalysed by malate dehydrogenase: 111583457, mdh1ab (111585118); malate dehydrogenase: mdh2 (111562480).

[Further reactions]
Obtusifoliol <=> 4alpha-Methyl-5alpha-ergosta-8,14,24(28)-trien-3beta-ol. Obtusifoliol + 3 [Reduced NADPH---hemoprotein reductase] + 3 Oxygen <=> 4alpha-Methyl-5alpha-ergosta-8,14,24(28)-trien-3beta-ol + Formate + 3 [Oxidized NADPH---hemoprotein reductase] + 4 H2O (R05731, EC 1.14.14.154). Catalysed by sterol 14alpha-demethylase: 111565075, 129350737.
4alpha-Methyl-5alpha-ergosta-8,14,24(28)-trien-3beta-ol <=> 4alpha-Methylfecosterol. 4alpha-Methyl-5alpha-ergosta-8,14,24(28)-trien-3beta-ol + NADPH + H+ <=> 4alpha-Methylfecosterol + NADP+ (R07483, EC 1.3.1.70). Catalysed by Delta14-sterol reductase: tm7sf2.
4alpha-Methylfecosterol <=> 24-Methylenelophenol (R07484, EC 5.3.3.5). Catalysed by cholestenol Delta-isomerase: ebp (111580686).
Delta7-Avenasterol <=> 5-Dehydroavenasterol. Delta7-Avenasterol + 2 Ferrocytochrome b5 + Oxygen + 2 H+ <=> 5-Dehydroavenasterol + 2 Ferricytochrome b5 + 2 H2O (R07486, EC 1.14.19.20). Catalysed by Delta7-sterol 5-desaturase: 111575129, 111576308.
5-Dehydroavenasterol <=> Isofucosterol (R07487, EC 1.3.1.21). Catalysed by 7-dehydrocholesterol reductase: dhcr7 (111567200).
Isofucosterol <=> beta-Sitosterol. Isofucosterol + NADPH + H+ <=> beta-Sitosterol + NADP+ (R07488, EC 1.3.1.-). Catalysed by Delta24-sterol reductase: dhcr24 (111581125).
5-Dehydroepisterol <=> 24-Methylenecholesterol (R07492, EC 1.3.1.21). Catalysed by 7-dehydrocholesterol reductase: dhcr7.
24-Methylenecholesterol <=> Campesterol. 24-Methylenecholesterol + NADPH + H+ <=> Campesterol + NADP+ (R07493, EC 1.3.1.-). Catalysed by Delta24-sterol reductase: dhcr24.
OPC8-CoA <=> trans-2-Enoyl-OPC8-CoA. OPC8-CoA + FAD <=> trans-2-Enoyl-OPC8-CoA + FADH2 (R07888, EC 1.3.3.6). Catalysed by acyl-CoA oxidase: acox3 (111564180), acox1 (111564207).
3-Oxo-OPC8-CoA <=> OPC6-CoA. OPC6-CoA + Acetyl-CoA <=> CoA + 3-Oxo-OPC8-CoA (R07891, EC 2.3.1.16). Catalysed by acetyl-CoA acyltransferase 1: acaa1.
OPC6-CoA <=> trans-2-Enoyl-OPC6-CoA. OPC6-CoA + FAD <=> trans-2-Enoyl-OPC6-CoA + FADH2 (R07892, EC 1.3.3.6). Catalysed by acyl-CoA oxidase: acox3, acox1.
3-Oxo-OPC6-CoA <=> OPC4-CoA. OPC4-CoA + Acetyl-CoA <=> CoA + 3-Oxo-OPC6-CoA (R07895, EC 2.3.1.16). Catalysed by acetyl-CoA acyltransferase 1: acaa1.
OPC4-CoA <=> trans-2-Enoyl-OPC4-CoA. OPC4-CoA + FAD <=> trans-2-Enoyl-OPC4-CoA + FADH2 (R07896, EC 1.3.3.6). Catalysed by acyl-CoA oxidase: acox3, acox1.
3-Oxo-OPC4-CoA <=> (+)-7-Isojasmonic acid CoA. (+)-7-Isojasmonic acid CoA + Acetyl-CoA <=> CoA + 3-Oxo-OPC4-CoA (R07899, EC 2.3.1.16). Catalysed by acetyl-CoA acyltransferase 1: acaa1.
3-Methyl-2-oxobutanoic acid <=> L-Valine. L-Valine + 2-Oxoglutarate <=> 3-Methyl-2-oxobutanoic acid + L-Glutamate (R01214, EC 2.6.1.42). Catalysed by branched-chain amino acid aminotransferase: bcat2 (111572729), bcat1 (111585233).
(S)-3-Methyl-2-oxopentanoic acid <=> L-Isoleucine. L-Isoleucine + 2-Oxoglutarate <=> (S)-3-Methyl-2-oxopentanoic acid + L-Glutamate (R02199, EC 2.6.1.42). Catalysed by branched-chain amino acid aminotransferase: bcat2, bcat1.
L-Glutamate <=> L-Glutamyl-tRNA(Glu). tRNA(Glu) + L-Glutamate + ATP <=> L-Glutamyl-tRNA(Glu) + Diphosphate + AMP (R05578, EC 6.1.1.17). Catalysed by glutamyl-tRNA synthetase: ears2 (111588139); bifunctional glutamyl/prolyl-tRNA synthetase: eprs1 (111563326).
alpha-D-Sedoheptulopyranose 7-phosphate <=> 2-epi-5-epi-Valiolone. alpha-D-Sedoheptulopyranose 7-phosphate <=> 2-epi-5-epi-Valiolone + Orthophosphate (R10937, EC 4.2.3.152). Catalysed by 2-epi-5-epi-valiolone synthase: eevs (111566151).
Riboflavin <=> FMN. ATP + Riboflavin <=> ADP + FMN (R00549, EC 2.7.1.26). Catalysed by riboflavin kinase: rfk (111576635).
FMN <=> FAD. ATP + FMN <=> Diphosphate + FAD (R00161, EC 2.7.7.2). Catalysed by FAD synthetase: flad1 (111566082).
4-Hydroxybenzoate + all-trans-Polyprenyl diphosphate <=> 4-Hydroxy-3-polyprenylbenzoate. all-trans-Polyprenyl diphosphate + 4-Hydroxybenzoate <=> 4-Hydroxy-3-polyprenylbenzoate + Diphosphate (R05000, EC 2.5.1.39). Catalysed by 4-hydroxybenzoate polyprenyltransferase: coq2 (111580409).
2-Methoxy-6-all-trans-polyprenyl-1,4-benzoquinol <=> 5-Methoxy-2-methyl-3-(all-trans-polyprenyl)benzene-1,4-diol. S-Adenosyl-L-methionine + 2-Methoxy-6-all-trans-polyprenyl-1,4-benzoquinol <=> S-Adenosyl-L-homocysteine + 5-Methoxy-2-methyl-3-(all-trans-polyprenyl)benzene-1,4-diol (R09737, EC 2.1.1.201). Catalysed by 2-methoxy-6-polyprenyl-1,4-benzoquinol methylase: coq5 (111581889).
5-Methoxy-2-methyl-3-(all-trans-polyprenyl)benzene-1,4-diol <=> 3-Demethylubiquinol. 5-Methoxy-2-methyl-3-(all-trans-polyprenyl)benzene-1,4-diol + Reduced acceptor + Oxygen <=> 3-Demethylubiquinol + Acceptor + H2O (R12067, EC 1.14.99.60). Catalysed by 3-demethoxyubiquinol 3-hydroxylase: coq7 (111581302).
D-Fructose 6-phosphate <=> D-Mannose 6-phosphate. D-Mannose 6-phosphate <=> D-Fructose 6-phosphate (R00772, EC 5.3.1.8). Catalysed by mannose-6-phosphate isomerase: mpi (111570094).
D-Mannose 6-phosphate <=> D-Mannose 1-phosphate (R01818, EC 5.4.2.8). Catalysed by phosphomannomutase: pmm1 (111571296), pmm2 (111586404).
D-Mannose 1-phosphate <=> GDP-mannose. GTP + D-Mannose 1-phosphate <=> Diphosphate + GDP-mannose (R00885, EC 2.7.7.13). Catalysed by mannose-1-phosphate guanylyltransferase: gmppaa (111571840), gmppb (111584809).
L-Galactose <=> L-Galactono-1,4-lactone. L-Galactose + NAD+ <=> L-Galactono-1,4-lactone + NADH + H+ (R07675, EC 1.1.1.122). Catalysed by D-threo-aldose 1-dehydrogenase: hsd17b14 (111572734).
L-Methionine <=> S-Adenosyl-L-methionine. Orthophosphate + Diphosphate + S-Adenosyl-L-methionine <=> ATP + L-Methionine + H2O (R00177, EC 2.5.1.6). Catalysed by S-adenosylmethionine synthetase: mat2b (111563405), mat1a (111564362), mat2al (111565808), mat2aa (111570730), mat2ab (111575840), 111581339, 129350842.
L-Tryptophan <=> Tryptamine. L-Tryptophan <=> Tryptamine + CO2 (R00685, EC 4.1.1.105, 4.1.1.28). Catalysed by aromatic-L-amino-acid/L-tryptophan decarboxylase: ddc (111573425).
Amylose <=> Starch (R02110, EC 2.4.1.18). Catalysed by 1,4-alpha-glucan branching enzyme: gbe1b (111563692).
L-Aspartate <=> beta-Alanine. L-Aspartate <=> beta-Alanine + CO2 (R00489, EC 4.1.1.11, 4.1.1.15). Catalysed by glutamate decarboxylase: gad2 (111570920), gad1a (111579190), 111588076; sulfinoalanine decarboxylase / aspartate 1-decarboxylase: gadl1 (111573747), csad (111582562).
dTDP-glucose <=> dTDP-4-oxo-6-deoxy-D-glucose. dTDP-glucose <=> dTDP-4-oxo-6-deoxy-D-glucose + H2O (R06513, EC 4.2.1.46). Catalysed by dTDP-glucose 4,6-dehydratase: 111567251.
Phenylpyruvate <=> L-Phenylalanine. L-Phenylalanine + 2-Oxoglutarate <=> Phenylpyruvate + L-Glutamate (R00694, EC 2.6.1.1, 2.6.1.5). Catalysed by tyrosine aminotransferase: tat (111563116); aspartate aminotransferase, cytoplasmic: got1 (111578275), got1l1 (111579819), 111580410; aspartate aminotransferase, mitochondrial: got2b (111587673).
24-Methylenecholesterol <=> 24-epi-Campesterol. 24-Methylenecholesterol + NADPH + H+ <=> 24-epi-Campesterol + NADP+ (R11096, EC 1.3.1.-). Catalysed by Delta24-sterol reductase: dhcr24.
trans,trans-Farnesyl diphosphate <=> ditrans,polycis-Polyprenyl diphosphate. trans,trans-Farnesyl diphosphate + n Isopentenyl diphosphate <=> ditrans,polycis-Polyprenyl diphosphate + n Diphosphate (R05556, EC 2.5.1.87). Catalysed by ditrans,polycis-polyprenyl diphosphate synthase: dhdds (111578588); dehydrodolichyl diphosphate syntase complex subunit NUS1: nus1 (111585738).
trans,trans-Farnesyl diphosphate <=> all-trans-Decaprenyl diphosphate. trans,trans-Farnesyl diphosphate + 7 Isopentenyl diphosphate <=> all-trans-Decaprenyl diphosphate + 7 Diphosphate (R09249, EC 2.5.1.91). Catalysed by decaprenyl-diphosphate synthase subunit 1: pdss1 (111570857); decaprenyl-diphosphate synthase subunit 2: pdss2 (111584699).
trans,trans-Farnesyl diphosphate <=> S-Farnesyl protein. trans,trans-Farnesyl diphosphate + Protein-cysteine <=> S-Farnesyl protein + Diphosphate (R09844, EC 2.5.1.58). Catalysed by protein farnesyltransferase subunit beta: fntb (111569570); protein farnesyltransferase/geranylgeranyltransferase type-1 subunit alpha: fnta (111567609).
S-Farnesyl protein <=> Protein C-terminal S-farnesyl-L-cysteine. S-Farnesyl protein + H2O <=> Protein C-terminal S-farnesyl-L-cysteine + Peptide (R09845, EC 3.4.24.84). Catalysed by STE24 endopeptidase: zmpste24 (111582958); intramembrane prenyl-peptidase: 111567426, rce1a (111577208).
Protein C-terminal S-farnesyl-L-cysteine <=> Protein C-terminal S-farnesyl-L-cysteine methyl ester. S-Adenosyl-L-methionine + Protein C-terminal S-farnesyl-L-cysteine <=> S-Adenosyl-L-homocysteine + Protein C-terminal S-farnesyl-L-cysteine methyl ester (R04496, EC 2.1.1.100). Catalysed by protein-S-isoprenylcysteine O-methyltransferase: icmt (111574444).
Farnesylcysteine <=> 2-trans,6-trans-Farnesal. Farnesylcysteine + Oxygen + H2O <=> 2-trans,6-trans-Farnesal + L-Cysteine + Hydrogen peroxide (R09562, EC 1.8.3.5, 1.8.3.6). Catalysed by prenylcysteine oxidase / farnesylcysteine lyase: pcyox1 (111568369).
Lanosterol <=> 4,4-Dimethyl-5alpha-cholesta-8,14,24-trien-3beta-ol. Lanosterol + 6 Reduced ferredoxin + 6 H+ + 3 Oxygen <=> 4,4-Dimethyl-5alpha-cholesta-8,14,24-trien-3beta-ol + Formate + 6 Oxidized ferredoxin + 4 H2O (R12323, EC 1.14.15.36). Catalysed by sterol 14alpha-demethylase: 111565075, 129350737.
Zymosterol <=> 5alpha-Cholest-8-en-3beta-ol. Zymosterol + NADPH + H+ <=> 5alpha-Cholest-8-en-3beta-ol + NADP+ (R07498, EC 1.3.1.72). Catalysed by Delta24-sterol reductase: dhcr24.
Acyl-carrier protein + Malonyl-CoA <=> Malonyl-[acyl-carrier protein]. Malonyl-CoA + Acyl-carrier protein <=> CoA + Malonyl-[acyl-carrier protein] (R01626, EC 2.3.1.39). Catalysed by [acyl-carrier-protein] S-malonyltransferase: mcat (111577423).
Acetyl-CoA + Oxaloacetate <=> Citrate. ATP + Citrate + CoA <=> ADP + Orthophosphate + Acetyl-CoA + Oxaloacetate (R00352, EC 2.3.3.8). Catalysed by ATP citrate (pro-S)-lyase: aclyb (111566731), aclya (111584364).
Acetyl-CoA <=> Malonyl-CoA. ATP + Acetyl-CoA + HCO3- <=> ADP + Orthophosphate + Malonyl-CoA (R00742, EC 6.4.1.2). Catalysed by acetyl-CoA carboxylase / biotin carboxylase 2: acacb (111568287); acetyl-CoA carboxylase / biotin carboxylase 1: acaca (111571760).
Acetaldehyde <=> Acetate. Acetaldehyde + NAD+ + H2O <=> Acetate + NADH + H+ (R00710, EC 1.2.1.3). Catalysed by aldehyde dehydrogenase (NAD+): aldh16a1 (111566376), aldh2 (111569451), aldh3a2b (111580865), 111581222, 111581226; aldehyde dehydrogenase family 9 member A1: aldh9a1a.1 (111576143), aldh9a1b (111587224); aldehyde dehydrogenase family 7 member A1: aldh7a1 (111565984).
Acetate <=> Acetyl-CoA. ATP + Acetate + CoA <=> AMP + Diphosphate + Acetyl-CoA (R00235, EC 6.2.1.1). Catalysed by acetyl-CoA synthetase: 111566658, acss2l (111570821), acss1 (111578734), acss2 (111584420).
Propanoyl-CoA + Acetyl-CoA <=> 2-Methylacetoacetyl-CoA. Propanoyl-CoA + Acetyl-CoA <=> CoA + 2-Methylacetoacetyl-CoA (R00927, EC 2.3.1.16). Catalysed by acetyl-CoA acyltransferase 2: acaa2; acetyl-CoA acyltransferase: hadhb; acetyl-CoA acyltransferase 1: acaa1.
cis-beta-D-Glucosyl-2-hydroxycinnamate <=> cis-2-Hydroxycinnamate. cis-beta-D-Glucosyl-2-hydroxycinnamate + H2O <=> cis-2-Hydroxycinnamate + D-Glucose (R04998, EC 3.2.1.21). Catalysed by beta-glucosidase: gba3 (111573595).
Acetaldehyde <=> Acetate. Acetaldehyde + NADP+ + H2O <=> Acetate + NADPH + H+ (R00711, EC 1.2.1.5). Catalysed by aldehyde dehydrogenase (NAD(P)+): aldh1a3 (111563317), aldh3b4 (111568327), aldh3b1 (111578008), 111581062.
Very-long-chain acyl-CoA + Malonyl-CoA <=> Very-long-chain 3-oxoacyl-CoA. Very-long-chain acyl-CoA + Malonyl-CoA <=> Very-long-chain 3-oxoacyl-CoA + CO2 + CoA (R10825, EC 2.3.1.199). Catalysed by elongation of very long chain fatty acids protein 6: 111579360, 111581330, elovl6 (111588379); elongation of very long chain fatty acids protein 5: elovl5 (111566479); elongation of very long chain fatty acids protein 1: elovl1a (111578796), elovl1b (111581924); elongation of very long chain fatty acids protein 4: 111567654, elovl8a (111570221), elovl8b (111583908), elovl4a (111589079); elongation of very long chain fatty acids protein 7: elovl7a (111588628).
Malonyl-CoA <=> Dodecanoyl-[acyl-carrier protein]. Malonyl-CoA + Acetyl-CoA <=> Dodecanoyl-[acyl-carrier protein] (R11671). Catalysed by [acyl-carrier-protein] S-malonyltransferase: mcat.
4-Hydroxybenzoate + all-trans-Nonaprenyl diphosphate <=> 3-Nonaprenyl-4-hydroxybenzoate. all-trans-Nonaprenyl diphosphate + 4-Hydroxybenzoate <=> Diphosphate + 3-Nonaprenyl-4-hydroxybenzoate (R07273, EC 2.5.1.39). Catalysed by 4-hydroxybenzoate polyprenyltransferase: coq2.
(9Z,12Z,15Z)-Octadecatrienoic acid <=> Stearidonic acid. (9Z,12Z,15Z)-Octadecatrienoic acid + Reduced acceptor + Oxygen <=> Stearidonic acid + Acceptor + 2 H2O (R07861, EC 1.14.19.-). Catalysed by acyl-CoA 6-desaturase (Delta-6 desaturase): fads2 (111582148).
L-Aspartate <=> Oxaloacetate. L-Aspartate + 2-Oxoglutarate <=> Oxaloacetate + L-Glutamate (R00355, EC 2.6.1.1). Catalysed by aspartate aminotransferase, cytoplasmic: got1, got1l1, 111580410; aspartate aminotransferase, mitochondrial: got2b.
Pyruvate <=> Phosphoenolpyruvate. ATP + Pyruvate <=> ADP + Phosphoenolpyruvate (R00200, EC 2.7.1.40). Catalysed by pyruvate kinase: pklr (111567467), pkma (111567617), pkmb (111587605).
